Metabolic pathways - Frankliniella occidentalis (western flower thrips) (part 3 of 9)
KEGG pathway foc01100
Organism: Frankliniella occidentalis (western flower thrips) (Eukaryotes > Animals > Insects > other Insecta)
Projected from a reference pathway through KEGG orthologs, so not all of it need apply to this organism.

## Guanine ribonucleotide biosynthesis, IMP => GDP,GTP (module M00050, complete in this genome)
(3) GMP <=> GDP. ATP + GMP <=> ADP + GDP (R00332, EC 2.7.4.8). Catalysed by guanylate kinase: 113207031.
(4) GDP <=> GTP. ATP + GDP <=> ADP + GTP (R00330, EC 2.7.4.6). Catalysed by nucleoside-diphosphate kinase: awd (113205484), nmdyn-D7 (113208152), nmdyn-D6 (113218404).

## Pyrimidine ribonucleotide biosynthesis, UMP => UDP/UTP,CDP/CTP (module M00052, complete in this genome)
(1) UMP <=> UDP. ATP + UMP <=> ADP + UDP (R00158, EC 2.7.4.14). Catalysed by UMP-CMP kinase: Dak1 (113207314); UMP-CMP kinase 2, mitochondrial: 113206010.
(2) UDP <=> UTP. ATP + UDP <=> ADP + UTP (R00156, EC 2.7.4.6). Catalysed by nucleoside-diphosphate kinase: awd, nmdyn-D7, nmdyn-D6.
(3) UTP <=> CTP. ATP + UTP + Ammonia <=> ADP + Orthophosphate + CTP (R00571, EC 6.3.4.2). Catalysed by CTP synthase: Ctps (113209040). Alternatively: ATP + UTP + L-Glutamine + H2O <=> ADP + Orthophosphate + CTP + L-Glutamate (R00573, EC 6.3.4.2). Catalysed by CTP synthase: Ctps.
(4) CTP <=> CDP. ATP + CDP <=> ADP + CTP (R00570, EC 2.7.4.6). Catalysed by nucleoside-diphosphate kinase: awd, nmdyn-D7, nmdyn-D6.

## Tyrosine degradation, tyrosine => homogentisate (module M00044, complete in this genome)
(1) L-Tyrosine <=> 3-(4-Hydroxyphenyl)pyruvate. L-Tyrosine + 2-Oxoglutarate <=> 3-(4-Hydroxyphenyl)pyruvate + L-Glutamate (R00734, EC 2.6.1.1, 2.6.1.5). Catalysed by tyrosine aminotransferase: Tat (113210097); aspartate aminotransferase, cytoplasmic: Got1 (113203372); aspartate aminotransferase, mitochondrial: Got2 (113209332).
(2) 3-(4-Hydroxyphenyl)pyruvate <=> Homogentisate. 3-(4-Hydroxyphenyl)pyruvate + Oxygen <=> Homogentisate + CO2 (R02521, EC 1.13.11.27). Catalysed by 4-hydroxyphenylpyruvate dioxygenase: 113214029.
(3) Homogentisate <=> 4-Maleylacetoacetate. Homogentisate + Oxygen <=> 4-Maleylacetoacetate (R02519, EC 1.13.11.5). Catalysed by homogentisate 1,2-dioxygenase: hgo (113216325).
(4) 4-Maleylacetoacetate <=> 4-Fumarylacetoacetate (R03181, EC 5.2.1.2). Catalysed by maleylacetoacetate isomerase: 113206445.
(5) 4-Fumarylacetoacetate <=> Acetoacetate + Fumarate. Acetoacetate + Fumarate <=> 4-Fumarylacetoacetate + H2O (R01364, EC 3.7.1.2). Catalysed by fumarylacetoacetase: Faa (113212922).

## Coenzyme A biosynthesis, pantothenate => CoA (module M00120, complete in this genome)
(1) Pantothenate <=> D-4'-Phosphopantothenate. ATP + Pantothenate <=> ADP + D-4'-Phosphopantothenate (R03018, EC 2.7.1.33). Catalysed by type II pantothenate kinase: fbl (113203319).
(2) D-4'-Phosphopantothenate <=> (R)-4'-Phosphopantothenoyl-L-cysteine. ATP + D-4'-Phosphopantothenate + L-Cysteine <=> AMP + Diphosphate + (R)-4'-Phosphopantothenoyl-L-cysteine (R04230, EC 6.3.2.51). Catalysed by phosphopantothenate---cysteine ligase (ATP): 113217260.
(3) (R)-4'-Phosphopantothenoyl-L-cysteine <=> Pantetheine 4'-phosphate. (R)-4'-Phosphopantothenoyl-L-cysteine <=> Pantetheine 4'-phosphate + CO2 (R03269, EC 4.1.1.36). Catalysed by phosphopantothenoylcysteine decarboxylase: 113218382.
(4) Pantetheine 4'-phosphate <=> Dephospho-CoA. ATP + Pantetheine 4'-phosphate <=> Diphosphate + Dephospho-CoA (R03035, EC 2.7.7.3). Catalysed by phosphopantetheine adenylyltransferase / dephospho-CoA kinase: Ppat-Dpck (113203356).
(5) Dephospho-CoA <=> CoA. ATP + Dephospho-CoA <=> ADP + CoA (R00130, EC 2.7.1.24). Catalysed by phosphopantetheine adenylyltransferase / dephospho-CoA kinase: Ppat-Dpck.

## Sphingosine biosynthesis (module M00099, complete in this genome)
(1) Palmitoyl-CoA <=> 3-Dehydrosphinganine. Palmitoyl-CoA + L-Serine <=> 3-Dehydrosphinganine + CoA + CO2 (R01281, EC 2.3.1.50). Catalysed by serine palmitoyltransferase: Spt-I (113201886).
(2) 3-Dehydrosphinganine <=> Sphinganine. Sphinganine + NADP+ <=> 3-Dehydrosphinganine + NADPH + H+ (R02978, EC 1.1.1.102). Catalysed by 3-dehydrosphinganine reductase: Kdsr (113201913).
(3) Sphinganine <=> Dihydroceramide. Acyl-CoA + Sphinganine <=> CoA + Dihydroceramide (R06517, EC 2.3.1.291). Catalysed by sphingoid base N-palmitoyltransferase: 113202527.
(4) Dihydroceramide <=> N-Acylsphingosine. Dihydroceramide + 2 Ferrocytochrome b5 + Oxygen + 2 H+ <=> N-Acylsphingosine + 2 Ferricytochrome b5 + 2 H2O (R06519, EC 1.14.19.17). Catalysed by sphingolipid 4-desaturase/C4-monooxygenase: ifc (113215019).
(5) N-Acylsphingosine <=> Sphingosine. N-Acylsphingosine + H2O <=> Fatty acid + Sphingosine (R01494, EC 3.5.1.23). Catalysed by alkaline ceramidase: bwa (113207498); acid ceramidase: 113203190; neutral ceramidase: CDase (113213141).

## N-glycan precursor trimming (module M00073, complete in this genome)
(1) (Glc)3 (GlcNAc)2 (Man)9 (Asn)1 <=> (Glc)2 (GlcNAc)2 (Man)9 (Asn)1. H2O + G00009 <=> beta-D-Glucose + G00171 (R05979, EC 3.2.1.106). Catalysed by mannosyl-oligosaccharide glucosidase: GCS1 (113215351).
(2) (Glc)2 (GlcNAc)2 (Man)9 (Asn)1 <=> (Glc)1 (GlcNAc)2 (Man)9 (Asn)1. H2O + G00171 <=> D-Glucose + G00010 (R05980, EC 3.2.1.207). Catalysed by mannosyl-oligosaccharide alpha-1,3-glucosidase: GCS2alpha (113207042).
(3) (Glc)1 (GlcNAc)2 (Man)9 (Asn)1 <=> (GlcNAc)2 (Man)9 (Asn)1. H2O + G00010 <=> D-Glucose + G00011 (R05981, EC 3.2.1.207). Catalysed by mannosyl-oligosaccharide alpha-1,3-glucosidase: GCS2alpha.
(4) (GlcNAc)2 (Man)9 (Asn)1 <=> (GlcNAc)2 (Man)8 (Asn)1. H2O + G00011 <=> D-Mannose + G10694 (R06722, EC 3.2.1.209). Catalysed by endoplasmic reticulum Man9GlcNAc2 1,2-alpha-mannosidase: alpha-Man-Ib (113217995).
(5) (GlcNAc)2 (Man)8 (Asn)1 <=> (GlcNAc)2 (Man)5 (Asn)1. G10694 + 3 H2O <=> G00012 + 3 D-Mannose (R12479, EC 3.2.1.113). Catalysed by mannosyl-oligosaccharide alpha-1,2-mannosidase: alpha-Man-Ia (113211739).

## Molybdenum cofactor biosynthesis, GTP => molybdenum cofactor (module M00880, complete in this genome)
(1) GTP <=> (8S)-3',8-Cyclo-7,8-dihydroguanosine 5'-triphosphate. GTP + S-Adenosyl-L-methionine + Reduced acceptor <=> (8S)-3',8-Cyclo-7,8-dihydroguanosine 5'-triphosphate + 5'-Deoxyadenosine + L-Methionine + Acceptor (R09394, EC 4.1.99.22). Catalysed by GTP 3',8-cyclase / cyclic pyranopterin monophosphate synthase: Mocs1 (113204591).
(2) (8S)-3',8-Cyclo-7,8-dihydroguanosine 5'-triphosphate <=> Precursor Z. (8S)-3',8-Cyclo-7,8-dihydroguanosine 5'-triphosphate + H2O <=> Precursor Z + Diphosphate (R11372, EC 4.6.1.17). Catalysed by GTP 3',8-cyclase / cyclic pyranopterin monophosphate synthase: Mocs1.
(3) Precursor Z <=> Molybdopterin. Precursor Z + 2 Thiocarboxy-[sulfur-carrier protein] <=> Molybdopterin + 2 Sulfur-carrier protein (R09395, EC 2.8.1.12). Catalysed by molybdopterin synthase catalytic subunit: Mocs2B (113207693).
(4) Molybdopterin <=> Adenylated molybdopterin. ATP + Molybdopterin <=> Diphosphate + Adenylated molybdopterin (R09726, EC 2.7.7.75). Catalysed by gephyrin: cin (113211229).
(5) Adenylated molybdopterin <=> Molybdoenzyme molybdenum cofactor. Adenylated molybdopterin + Molybdate <=> Molybdoenzyme molybdenum cofactor + AMP + H2O (R09735, EC 2.10.1.1). Catalysed by gephyrin: cin.

## Guanine ribonucleotide degradation, GMP => Urate (module M00959, complete in this genome)
(1) GMP <=> Guanosine. GMP + H2O <=> Guanosine + Orthophosphate (R01227, EC 3.1.3.5). Catalysed by 5'-nucleotidase: 113213248, Nt5b; 5'-nucleotidase: 113210959, 113214627.
(2) Guanosine <=> Guanine. Guanosine + Orthophosphate <=> Guanine + alpha-D-Ribose 1-phosphate (R02147, EC 2.4.2.1). Catalysed by purine-nucleoside phosphorylase: 113207649.
(3) Guanine <=> Xanthine. Guanine + H2O <=> Xanthine + Ammonia (R01676, EC 3.5.4.3). Catalysed by guanine deaminase: DhpD (113209095).
(4) Xanthine <=> Urate. Reaction R02103 (ry, 113208696), as in step 7 of module M00958. Alternatively: Reaction R02107 (ry, 113208696), as in step 7 of module M00958.

## Juvenile hormone biosynthesis, insects, farnesyl-PP => juvenile hormone III (module M01047, complete in this genome)
(1) trans,trans-Farnesyl diphosphate <=> (2E,6E)-Farnesol. trans,trans-Farnesyl diphosphate + 2 H2O <=> (2E,6E)-Farnesol + 2 Orthophosphate (R08144, EC 3.1.3.-). Catalysed by farnesyl diphosphate phosphatase: 113214065.
(2) (2E,6E)-Farnesol <=> 2-trans,6-trans-Farnesal. (2E,6E)-Farnesol + NADP+ <=> 2-trans,6-trans-Farnesal + NADPH + H+ (R03264, EC 1.1.1.216). Catalysed by NADP+-dependent farnesol dehydrogenase: 113202289, 113215866.
(3) 2-trans,6-trans-Farnesal <=> Farnesoic acid. 2-trans,6-trans-Farnesal + NAD+ + H2O <=> Farnesoic acid + NADH + H+ (R08146, EC 1.2.1.3). Catalysed by aldehyde dehydrogenase (NAD+): Aldh (113202362), 113206847, 113218250.
(4) Farnesoic acid <=> Methyl farnesoate. Farnesoic acid + S-Adenosyl-L-methionine <=> Methyl farnesoate + S-Adenosyl-L-homocysteine (R08147, EC 2.1.1.325). Catalysed by juvenile hormone-III synthase: jhamt (113202626).
(5) Methyl farnesoate <=> Juvenile hormone III. Reaction R08148. No gene is listed for this step.
(6) From the product of step 3: Farnesoic acid <=> Juvenile hormone III acid. Reaction R10925. No gene is listed for this step.
(7) Juvenile hormone III acid <=> Juvenile hormone III. Juvenile hormone III acid + S-Adenosyl-L-methionine <=> Juvenile hormone III + S-Adenosyl-L-homocysteine (R08151, EC 2.1.1.325). Catalysed by juvenile hormone-III synthase: jhamt.

## Adenine ribonucleotide biosynthesis, IMP => ADP,ATP (module M00049, complete in this genome)
(1) IMP <=> N6-(1,2-Dicarboxyethyl)-AMP. GTP + IMP + L-Aspartate <=> GDP + Orthophosphate + N6-(1,2-Dicarboxyethyl)-AMP (R01135, EC 6.3.4.4). Catalysed by adenylosuccinate synthase: Adss (113203231), 113205146.
(2) N6-(1,2-Dicarboxyethyl)-AMP <=> AMP. N6-(1,2-Dicarboxyethyl)-AMP <=> Fumarate + AMP (R01083, EC 4.3.2.2). Catalysed by adenylosuccinate lyase: Adsl.
(3) AMP => ADP. ATP + AMP <=> 2 ADP (R00127, EC 2.7.4.3). Catalysed by adenylate kinase: 113202702, 113206801, Ak2 (113214410); adenylate kinase: Ak6 (113215050). Alternatively: Nucleoside triphosphate + AMP <=> NDP + ADP (R00333, EC 2.7.4.10). Catalysed by nucleoside-triphosphate--adenylate kinase: Ak3 (113206560).
(4) ADP <=> ATP. ATP + NDP <=> ADP + Nucleoside triphosphate (R00331, EC 2.7.4.6). Catalysed by nucleoside-diphosphate kinase: awd, nmdyn-D7, nmdyn-D6.

## Glycosaminoglycan biosynthesis, linkage tetrasaccharide (module M00057, complete in this genome)
(1) [Protein]-L-serine <=> (Xyl)1 (Ser)1. UDP-D-xylose + [Protein]-L-serine <=> UDP + G00154 (R05925, EC 2.4.2.26). Catalysed by protein xylosyltransferase: oxt (113203214).
(2) (Xyl)1 (Ser)1 <=> (Gal)1 (Xyl)1 (Ser)1. UDP-D-galactose + G00154 <=> UDP + G00155 (R05926, EC 2.4.1.133). Catalysed by xylosylprotein 4-beta-galactosyltransferase: beta4GalT7 (113212726).
(3) (Gal)1 (Xyl)1 (Ser)1 <=> (Gal)2 (Xyl)1 (Ser)1. UDP-D-galactose + G00155 <=> UDP + G00156 (R05927, EC 2.4.1.134). Catalysed by galactosylxylosylprotein 3-beta-galactosyltransferase: beta3GalTII (113218242).
(4) (Gal)2 (Xyl)1 (Ser)1 <=> (Gal)2 (GlcA)1 (Xyl)1 (Ser)1. UDP-D-glucuronate + G00156 <=> UDP + G00157 (R05928, EC 2.4.1.135). Catalysed by galactosylgalactosylxylosylprotein 3-beta-glucuronosyltransferase 3: GlcAT-I (113204078).

## Glycine cleavage system (module M00621, complete in this genome)
(1) Glycine + Lipoylprotein <=> [Protein]-S8-aminomethyldihydrolipoyllysine + CO2 (R03425, EC 1.4.4.2). Catalysed by glycine cleavage system P protein (glycine dehydrogenase): 113216301.
(2) [Protein]-S8-aminomethyldihydrolipoyllysine + Tetrahydrofolate <=> Dihydrolipoylprotein + 5,10-Methylenetetrahydrofolate + Ammonia (R04125, EC 2.1.2.10). Catalysed by glycine cleavage system T protein (aminomethyltransferase): 113201701.
(3) Dihydrolipoylprotein <=> Lipoylprotein. Dihydrolipoylprotein + NAD+ <=> Lipoylprotein + NADH + H+ (R03815, EC 1.8.1.4). Catalysed by dihydrolipoyl dehydrogenase: 113213499.
(4) From the substrate of step 2: Glycine + Tetrahydrofolate <=> Ammonia + 5,10-Methylenetetrahydrofolate. Glycine + Tetrahydrofolate + NAD+ <=> 5,10-Methylenetetrahydrofolate + Ammonia + CO2 + NADH + H+ (R01221, EC 1.4.1.27). Catalysed by glycine cleavage system P protein (glycine dehydrogenase): 113216301; dihydrolipoyl dehydrogenase: 113213499; glycine cleavage system T protein (aminomethyltransferase): 113201701; glycine cleavage system H protein: ppl (113202972).

## Fatty acid biosynthesis, initiation (module M00082, complete in this genome)
(1) Acetyl-CoA <=> Malonyl-CoA. ATP + Acetyl-CoA + HCO3- <=> ADP + Orthophosphate + Malonyl-CoA (R00742, EC 6.4.1.2). Catalysed by acetyl-CoA carboxylase / biotin carboxylase 1: ACC (113213728).
(2) Malonyl-CoA <=> Malonyl-[acyl-carrier protein]. Malonyl-CoA + Acyl-carrier protein <=> CoA + Malonyl-[acyl-carrier protein] (R01626, EC 2.3.1.39, 2.3.1.85). Catalysed by [acyl-carrier-protein] S-malonyltransferase: beg (113218003); fatty acid synthase, animal type: 113202264, 113202279, 113207792, 113208063, 113210546, 113210547, 113210548, 113210549, 113210550, 113213144, 113213186, 113214773, 113217410, 127751615.
(3) From the substrate of step 1: Acetyl-CoA <=> Acetyl-[acyl-carrier protein]. Acetyl-CoA + Acyl-carrier protein <=> CoA + Acetyl-[acyl-carrier protein] (R01624, EC 2.3.1.85). Catalysed by fatty acid synthase, animal type: 113202264, 113202279, 113207792, 113208063, 113210546, 113210547, 113210548, 113210549, 113210550, 113213144, 113213186, 113214773, 113217410, 127751615.
(4) Acetyl-[acyl-carrier protein] + Malonyl-[acyl-carrier protein] <=> Acetoacetyl-[acp]. Reaction R04355 (113202264, 113202279, 113207792, 113208063, 113210546, 113210547, 113210548, 113210549, 113210550, 113213144, 113213186, 113214773, 113217410, 127751615, 113210256), as in step 1 of module M00083.

## UDP-GlcNAc biosynthesis, eukaryotes, Fru-6P => UDP-GlcNAc (module M00892, complete in this genome)
(1) D-Fructose 6-phosphate <=> D-Glucosamine 6-phosphate. L-Glutamine + D-Fructose 6-phosphate <=> L-Glutamate + D-Glucosamine 6-phosphate (R00768, EC 2.6.1.16). Catalysed by glutamine---fructose-6-phosphate transaminase (isomerizing): 113211806.
(2) D-Glucosamine 6-phosphate <=> N-Acetyl-D-glucosamine 6-phosphate. Acetyl-CoA + D-Glucosamine 6-phosphate <=> CoA + N-Acetyl-D-glucosamine 6-phosphate (R02058, EC 2.3.1.4). Catalysed by glucosamine-phosphate N-acetyltransferase: Gnpnat (113203733).
(3) N-Acetyl-D-glucosamine 6-phosphate <=> N-Acetyl-alpha-D-glucosamine 1-phosphate (R08193, EC 5.4.2.3). Catalysed by phosphoacetylglucosamine mutase: nst (113202582).
(4) N-Acetyl-alpha-D-glucosamine 1-phosphate <=> UDP-N-acetyl-alpha-D-glucosamine. UTP + N-Acetyl-alpha-D-glucosamine 1-phosphate <=> Diphosphate + UDP-N-acetyl-alpha-D-glucosamine (R00416, EC 2.7.7.23). Catalysed by UDP-N-acetylglucosamine/UDP-N-acetylgalactosamine diphosphorylase: mmy (113212591).

## Serine biosynthesis, glycerate-3P => serine (module M00020, complete in this genome)
(1) 3-Phospho-D-glycerate <=> 3-Phosphonooxypyruvate. 3-Phospho-D-glycerate + NAD+ <=> 3-Phosphonooxypyruvate + NADH + H+ (R01513, EC 1.1.1.95). Catalysed by D-3-phosphoglycerate dehydrogenase / 2-oxoglutarate reductase: 113214055.
(2) 3-Phosphonooxypyruvate <=> O-Phospho-L-serine. O-Phospho-L-serine + 2-Oxoglutarate <=> 3-Phosphonooxypyruvate + L-Glutamate (R04173, EC 2.6.1.52). Catalysed by phosphoserine aminotransferase: 113205340.
(3) O-Phospho-L-serine <=> L-Serine. O-Phospho-L-serine + H2O <=> L-Serine + Orthophosphate (R00582, EC 3.1.3.3). Catalysed by phosphoserine phosphatase: aay (113214949).

## GABA (gamma-Aminobutyrate) shunt (module M00027, complete in this genome)
(1) L-Glutamate <=> 4-Aminobutanoate. L-Glutamate <=> 4-Aminobutanoate + CO2 (R00261, EC 4.1.1.15). Catalysed by glutamate decarboxylase: Gad1 (113212929).
(2) 4-Aminobutanoate <=> Succinate semialdehyde. 4-Aminobutanoate + 2-Oxoglutarate <=> Succinate semialdehyde + L-Glutamate (R01648, EC 2.6.1.19). Catalysed by 4-aminobutyrate aminotransferase / (S)-3-amino-2-methylpropionate transaminase: Gabat (113205046).
(3) Succinate semialdehyde <=> Succinate. Succinate semialdehyde + NAD+ + H2O <=> Succinate + NADH + H+ (R00713, EC 1.2.1.24). Catalysed by succinate-semialdehyde dehydrogenase: Ssadh (113208292).

## C10-C20 isoprenoid biosynthesis, non-plant eukaryotes (module M00367, complete in this genome)
(1) Dimethylallyl diphosphate + Isopentenyl diphosphate <=> Geranyl diphosphate. Dimethylallyl diphosphate + Isopentenyl diphosphate <=> Diphosphate + Geranyl diphosphate (R01658, EC 2.5.1.1). Catalysed by farnesyl diphosphate synthase: 113203484; geranylgeranyl diphosphate synthase, type III: qm (113207794).
(2) Geranyl diphosphate + Isopentenyl diphosphate <=> trans,trans-Farnesyl diphosphate. Geranyl diphosphate + Isopentenyl diphosphate <=> Diphosphate + trans,trans-Farnesyl diphosphate (R02003, EC 2.5.1.10). Catalysed by farnesyl diphosphate synthase: 113203484; geranylgeranyl diphosphate synthase, type III: qm.
(3) trans,trans-Farnesyl diphosphate + Isopentenyl diphosphate <=> Geranylgeranyl diphosphate. trans,trans-Farnesyl diphosphate + Isopentenyl diphosphate <=> Diphosphate + Geranylgeranyl diphosphate (R02061, EC 2.5.1.29). Catalysed by geranylgeranyl diphosphate synthase, type III: qm.

## Inositol phosphate metabolism, Ins(1,3,4)P3 => phytate (module M00132, complete in this genome)
(1) 1D-myo-Inositol 1,3,4-trisphosphate <=> 1D-myo-Inositol 1,3,4,6-tetrakisphosphate. ATP + 1D-myo-Inositol 1,3,4-trisphosphate <=> ADP + 1D-myo-Inositol 1,3,4,6-tetrakisphosphate (R03429, EC 2.7.1.159). Catalysed by inositol-1,3,4-trisphosphate 5/6-kinase / inositol-tetrakisphosphate 1-kinase: 113218210.
(2) 1D-myo-Inositol 1,3,4,6-tetrakisphosphate <=> 1D-myo-Inositol 1,3,4,5,6-pentakisphosphate. ATP + 1D-myo-Inositol 1,3,4,6-tetrakisphosphate <=> ADP + 1D-myo-Inositol 1,3,4,5,6-pentakisphosphate (R03478, EC 2.7.1.140). Catalysed by inositol-polyphosphate multikinase: 113211335.
(3) 1D-myo-Inositol 1,3,4,5,6-pentakisphosphate <=> Phytic acid. Phytic acid + ADP <=> 1D-myo-Inositol 1,3,4,5,6-pentakisphosphate + ATP (R05202, EC 2.7.1.158). Catalysed by inositol-pentakisphosphate 2-kinase: 113214138.

## Glycosaminoglycan biosynthesis, heparan sulfate backbone (module M00059, complete in this genome)
(1) (Gal)2 (GlcA)1 (Xyl)1 (Ser)1 <=> (Gal)2 (GlcA)1 (GlcNAc)1 (Xyl)1 (Ser)1. UDP-N-acetyl-D-glucosamine + G00157 <=> UDP + G00162 (R05930, EC 2.4.1.223). Catalysed by alpha-1,4-N-acetylglucosaminyltransferase EXTL3: botv (113203130).
(2) (Gal)2 (GlcA)1 (GlcNAc)1 (Xyl)1 (Ser)1 <=> (Gal)2 (GlcA)2 (GlcNAc)1 (Xyl)1 (Ser)1. UDP-D-glucuronate + G00162 <=> UDP + G00163 (R05935, EC 2.4.1.225). Catalysed by glucuronyl/N-acetylglucosaminyl transferase EXT1: 113216463; glucuronyl/N-acetylglucosaminyl transferase EXT2: sotv (113211216).
(3) (Gal)2 (GlcA)2 (GlcNAc)1 (Xyl)1 (Ser)1 <=> (Gal)2 (GlcA)2 (GlcNAc)2 (Xyl)1 (Ser)1. UDP-N-acetyl-D-glucosamine + G00163 <=> UDP + G00164 (R05936, EC 2.4.1.224). Catalysed by alpha-1,4-N-acetylglucosaminyltransferase EXTL3: botv.

## Acylglycerol degradation (module M00098, complete in this genome)
(1) Triacylglycerol <=> 1,2-Diacyl-sn-glycerol. Triacylglycerol + H2O <=> 1,2-Diacyl-sn-glycerol + Fatty acid (R02250, EC 3.1.1.3). Catalysed by pancreatic triacylglycerol lipase: 113216970; pancreatic lipase-related protein 2: 113203852, 113211310.
(2) 1,2-Diacyl-sn-glycerol <=> 1-Acylglycerol. 1,2-Diacyl-sn-glycerol + H2O <=> 1-Acylglycerol + Fatty acid (R02687, EC 3.1.1.3). Catalysed by pancreatic triacylglycerol lipase: 113216970; pancreatic lipase-related protein 2: 113203852, 113211310.
(3) 1-Acylglycerol <=> Glycerol. 1-Acylglycerol + H2O <=> Glycerol + Fatty acid (R01351, EC 3.1.1.23). Catalysed by abhydrolase domain-containing protein 16A: 113208254.

## Betaine biosynthesis, choline => betaine (module M00555, complete in this genome)
(1) Choline <=> Betaine aldehyde. Choline + Acceptor <=> Betaine aldehyde + Reduced acceptor (R01025, EC 1.1.99.1). Catalysed by choline dehydrogenase: 113216295.
(2) Betaine aldehyde <=> Betaine. Betaine aldehyde + NAD+ + H2O <=> Betaine + NADH + 2 H+ (R02565, EC 1.2.1.8). Catalysed by aldehyde dehydrogenase family 7 member A1: Aldh7A1. Alternatively: Betaine aldehyde + NADP+ + H2O <=> Betaine + NADPH + 2 H+ (R02566, EC 1.2.1.8). Catalysed by aldehyde dehydrogenase family 7 member A1: Aldh7A1.

## Galactose degradation, Leloir pathway, galactose => alpha-D-glucose-1P (module M00632, complete in this genome)
(1) D-Galactose <=> alpha-D-Galactose (R10619, EC 5.1.3.3). Catalysed by aldose 1-epimerase: 113208658.
(2) alpha-D-Galactose <=> alpha-D-Galactose 1-phosphate. ATP + alpha-D-Galactose <=> ADP + alpha-D-Galactose 1-phosphate (R01092, EC 2.7.1.6). Catalysed by galactokinase: 113212348.
(3) alpha-D-Galactose 1-phosphate + UDP-glucose <=> UDP-alpha-D-galactose + D-Glucose 1-phosphate. UDP-glucose + alpha-D-Galactose 1-phosphate <=> D-Glucose 1-phosphate + UDP-alpha-D-galactose (R00955, EC 2.7.7.12). Catalysed by UDPglucose--hexose-1-phosphate uridylyltransferase: Galt (113204797).
(4) UDP-alpha-D-galactose <=> UDP-glucose. Reaction R00291. No gene is listed for this step.

## Lipoic acid biosynthesis, animals and bacteria, octanoyl-ACP => dihydrolipoyl-H => dihydrolipoyl-E2 (module M00883, complete in this genome)
(1) Octanoyl-[acp] <=> [Glycine cleavage system H]-N6-octanoyl-L-lysine. Octanoyl-[acp] + Glycine cleavage system H <=> [Glycine cleavage system H]-N6-octanoyl-L-lysine + Acyl-carrier protein (R12428, EC 2.3.1.181). Catalysed by lipoyl(octanoyl) transferase 2: Lipt2 (113205853).
(2) [Glycine cleavage system H]-N6-octanoyl-L-lysine <=> Dihydrolipoylprotein. [Glycine cleavage system H]-N6-octanoyl-L-lysine + [Fe-S] cluster scaffold protein carrying a [4Fe-4S]2+ cluster + 2 S-Adenosyl-L-methionine + 2 Reduced [2Fe-2S] ferredoxin + 8 H+ <=> Dihydrolipoylprotein + [Fe-S] cluster scaffold protein + 2 Hydrogen sulfide + 4 Fe2+ + 2 L-Methionine + 2 5'-Deoxyadenosine + 2 Oxidized [2Fe-2S] ferredoxin (R12424, EC 2.8.1.8). Catalysed by lipoyl synthase: Las (113210807).
(3) Dihydrolipoylprotein <=> Enzyme N6-(dihydrolipoyl)lysine. Dihydrolipoylprotein + Lipoyl-carrier protein E2 <=> Glycine cleavage system H + Enzyme N6-(dihydrolipoyl)lysine (R12432, EC 2.3.1.204). Catalysed by lipoyltransferase 1: Lipt1 (113204512).

## GPI-anchor remodeling (module M00983, complete in this genome)
(1) C22970 <=> C22971. C22970 + H2O <=> C22971 + Hexadecanoic acid (R13398, EC 3.-.-.-). Catalysed by GPI inositol-deacylase: 113218455.
(2) C22971 <=> C22963. C22971 + H2O <=> C22963 + Ethanolamine phosphate (R13399, EC 3.1.-.-). Catalysed by ethanolamine phosphate phosphodiesterase: PGAP5 (113215988).
(3) C22963 <=> C22964. C22963 + H2O <=> C22964 + Unsaturated fatty acid (R13394, EC 3.1.1.-). Catalysed by post-GPI attachment to proteins factor 3: PGAP3 (113207144).
(4) C22964 <=> C22965. Reaction R13396. No gene is listed for this step.

## Glutathione biosynthesis, glutamate => glutathione (module M00118, complete in this genome)
(1) L-Glutamate <=> gamma-L-Glutamyl-L-cysteine. ATP + L-Glutamate + L-Cysteine <=> ADP + Orthophosphate + gamma-L-Glutamyl-L-cysteine (R00894, EC 6.3.2.2). Catalysed by glutamate---cysteine ligase catalytic subunit: Gclc (113216642); glutamate---cysteine ligase regulatory subunit: Gclm (113202607).
(2) gamma-L-Glutamyl-L-cysteine <=> Glutathione. ATP + gamma-L-Glutamyl-L-cysteine + Glycine <=> ADP + Orthophosphate + Glutathione (R00497, EC 6.3.2.3). Catalysed by glutathione synthase: 113216311.

## Proline biosynthesis, glutamate => proline (module M00015, complete in this genome)
(1) L-Glutamate <=> L-Glutamyl 5-phosphate. ATP + L-Glutamate <=> ADP + L-Glutamyl 5-phosphate (R00239, EC 2.7.2.11). Catalysed by delta-1-pyrroline-5-carboxylate synthetase: P5CS (113217263).
(2) L-Glutamyl 5-phosphate <=> L-Glutamate 5-semialdehyde. L-Glutamate 5-semialdehyde + Orthophosphate + NADP+ <=> L-Glutamyl 5-phosphate + NADPH + H+ (R03313, EC 1.2.1.41). Catalysed by delta-1-pyrroline-5-carboxylate synthetase: P5CS.
(3) L-Glutamate 5-semialdehyde <=> (S)-1-Pyrroline-5-carboxylate. L-Glutamate 5-semialdehyde <=> (S)-1-Pyrroline-5-carboxylate + H2O (R03314). Non-enzymatic.
(4) (S)-1-Pyrroline-5-carboxylate <=> L-Proline. Reaction R01251. No gene is listed for this step.

## Sphingosine degradation (module M00100, complete in this genome)
(1) Sphingosine <=> Sphingosine 1-phosphate. Sphingosine + ATP <=> Sphingosine 1-phosphate + ADP (R01926, EC 2.7.1.91). Catalysed by sphingosine kinase: Sk2 (113207898).
(2) Sphingosine 1-phosphate <=> Ethanolamine phosphate. Sphingosine 1-phosphate <=> Ethanolamine phosphate + Hexadecenal (R06516, EC 4.1.2.27). Catalysed by sphinganine-1-phosphate aldolase: Sply (113217708).

## Phosphatidylethanolamine (PE) biosynthesis, ethanolamine => PE (module M00092, complete in this genome)
(1) Ethanolamine <=> Ethanolamine phosphate. ATP + Ethanolamine <=> ADP + Ethanolamine phosphate (R01468, EC 2.7.1.82). Catalysed by ethanolamine kinase: eas (113202328).
(2) Ethanolamine phosphate <=> CDP-ethanolamine. CTP + Ethanolamine phosphate <=> Diphosphate + CDP-ethanolamine (R02038, EC 2.7.7.14). Catalysed by ethanolamine-phosphate cytidylyltransferase: Pect (113206456).
(3) CDP-ethanolamine <=> Phosphatidylethanolamine. Reaction R02057. No gene is listed for this step.

## Glycogen degradation, glycogen => glucose-6P (module M00855, complete in this genome)
(1) Starch <=> D-Glucose 1-phosphate. Starch + Orthophosphate <=> Amylose + D-Glucose 1-phosphate (R02111, EC 2.4.1.1). Catalysed by glycogen phosphorylase: 113206561; glycogen debranching enzyme: 113205959.
(2) D-Glucose 1-phosphate <=> D-Glucose 6-phosphate (R08639, EC 5.4.2.2). Catalysed by phosphoglucomutase: Pgm1 (113216737).

## Proline degradation, proline => glutamate (module M00970, complete in this genome)
(1) L-Proline <=> (S)-1-Pyrroline-5-carboxylate. L-Proline + Quinone <=> (S)-1-Pyrroline-5-carboxylate + Hydroquinone (R01253, EC 1.5.5.2). Catalysed by proline dehydrogenase: slgA (113201921).
(2) (S)-1-Pyrroline-5-carboxylate <=> L-Glutamate 5-semialdehyde. L-Glutamate 5-semialdehyde <=> (S)-1-Pyrroline-5-carboxylate + H2O (R03314). Non-enzymatic.
(3) L-Glutamate 5-semialdehyde <=> L-Glutamate. L-Glutamate 5-semialdehyde + NADP+ + H2O <=> L-Glutamate + NADPH + H+ (R13148, EC 1.2.1.88). Catalysed by 1-pyrroline-5-carboxylate dehydrogenase: P5CDh1 (113205495).

## GDP-L-Fuc biosynthesis, GDP-Man => GDP-L-Fuc (module M01016, complete in this genome)
(1) GDP-mannose <=> GDP-4-dehydro-6-deoxy-D-mannose. GDP-mannose <=> GDP-4-dehydro-6-deoxy-D-mannose + H2O (R00888, EC 4.2.1.47). Catalysed by GDPmannose 4,6-dehydratase: Gmd (113209921).
(2) GDP-4-dehydro-6-deoxy-D-mannose <=> GDP-L-fucose. GDP-L-fucose + NADP+ <=> GDP-4-dehydro-6-deoxy-D-mannose + NADPH + H+ (R05692, EC 1.1.1.271). Catalysed by GDP-L-fucose synthase: Gmer (113210564).

## GDP-Man biosynthesis, Man => GDP-Man (module M01015, complete in this genome)
(1) D-Mannose <=> D-Mannose 6-phosphate. ATP + D-Mannose <=> ADP + D-Mannose 6-phosphate (R01326, EC 2.7.1.1). Catalysed by hexokinase: 113205114.
(2) D-Mannose 6-phosphate <=> D-Mannose 1-phosphate (R01818, EC 5.4.2.8). Catalysed by phosphomannomutase: Pmm2 (113211607).
(3) D-Mannose 1-phosphate <=> GDP-mannose. Reaction R00885. No gene is listed for this step.

## N-glycan precursor biosynthesis (module M00055, partly present)
(1) Dolichyl phosphate <=> N-Acetyl-D-glucosaminyldiphosphodolichol. UDP-N-acetyl-alpha-D-glucosamine + Dolichyl phosphate <=> UMP + N-Acetyl-D-glucosaminyldiphosphodolichol (R05969, EC 2.7.8.15). Catalysed by UDP-N-acetylglucosamine--dolichyl-phosphate N-acetylglucosaminephosphotransferase: Alg7 (113202149).
(2) N-Acetyl-D-glucosaminyldiphosphodolichol <=> N,N'-Chitobiosyldiphosphodolichol. UDP-N-acetyl-D-glucosamine + N-Acetyl-D-glucosaminyldiphosphodolichol <=> UDP + N,N'-Chitobiosyldiphosphodolichol (R05970, EC 2.4.1.141). Catalysed by beta-1,4-N-acetylglucosaminyltransferase: Alg14 (113207491).
(3) N,N'-Chitobiosyldiphosphodolichol <=> (GlcNAc)2 (Man)1 (PP-Dol)1. GDP-D-mannose + N,N'-Chitobiosyldiphosphodolichol <=> GDP + G00003 (R05972, EC 2.4.1.142). Catalysed by beta-1,4-mannosyltransferase: Alg1 (113208595).
(4) (GlcNAc)2 (Man)1 (PP-Dol)1 <=> (GlcNAc)2 (Man)2 (PP-Dol)1. GDP-D-mannose + G00003 <=> GDP + G00004 (R05973, EC 2.4.1.132). Catalysed by alpha-1,3/alpha-1,6-mannosyltransferase: Alg2 (113210664).
(5) (GlcNAc)2 (Man)2 (PP-Dol)1 <=> (GlcNAc)2 (Man)3 (PP-Dol)1. GDP-D-mannose + G00004 <=> GDP + G00005 (R06238, EC 2.4.1.257). Catalysed by alpha-1,3/alpha-1,6-mannosyltransferase: Alg2.
(6) (GlcNAc)2 (Man)3 (PP-Dol)1 <=> (GlcNAc)2 (Man)4 (PP-Dol)1. G00005 + GDP-D-mannose <=> G10526 + GDP (R06127, EC 2.4.1.131). Catalysed by alpha-1,2-mannosyltransferase: Alg11 (113208806).
(7) (GlcNAc)2 (Man)4 (PP-Dol)1 <=> (GlcNAc)2 (Man)5 (PP-Dol)1. G10526 + GDP-D-mannose <=> G00006 + GDP (R06128, EC 2.4.1.131). Catalysed by alpha-1,2-mannosyltransferase: Alg11.
(8) (GlcNAc)2 (Man)5 (PP-Dol)1 <=> (GlcNAc)2 (Man)6 (PP-Dol)1. Dolichyl phosphate D-mannose + G00006 <=> Dolichyl phosphate + G10595 (R06258, EC 2.4.1.258). Catalysed by alpha-1,3-mannosyltransferase: Alg3 (113202432).
(9) (GlcNAc)2 (Man)6 (PP-Dol)1 <=> (GlcNAc)2 (Man)7 (PP-Dol)1. Dolichyl phosphate D-mannose + G10595 <=> Dolichyl phosphate + G10596 (R06259, EC 2.4.1.259). Catalysed by alpha-1,2-mannosyltransferase: Alg9 (113210652).
(10) (GlcNAc)2 (Man)7 (PP-Dol)1 <=> (GlcNAc)2 (Man)8 (PP-Dol)1. Reaction R06260. No gene is listed for this step.
(11) (GlcNAc)2 (Man)8 (PP-Dol)1 <=> (GlcNAc)2 (Man)9 (PP-Dol)1. Dolichyl phosphate D-mannose + G10597 <=> Dolichyl phosphate + G00007 (R06261, EC 2.4.1.261). Catalysed by alpha-1,2-mannosyltransferase: Alg9.
(12) From the substrate of step 1: Dolichyl phosphate <=> Dolichyl beta-D-glucosyl phosphate. UDP-glucose + Dolichyl phosphate <=> UDP + Dolichyl beta-D-glucosyl phosphate (R01005, EC 2.4.1.117). Catalysed by dolichyl-phosphate beta-glucosyltransferase: wol (113202988).
(13) Dolichyl beta-D-glucosyl phosphate + (GlcNAc)2 (Man)9 (PP-Dol)1 <=> (Glc)1 (GlcNAc)2 (Man)9 (PP-Dol)1. Dolichyl D-glucosyl phosphate + G00007 <=> Dolichyl phosphate + G10598 (R06262, EC 2.4.1.267). Catalysed by alpha-1,3-glucosyltransferase: gny (113206821).
(14) (Glc)1 (GlcNAc)2 (Man)9 (PP-Dol)1 <=> (Glc)2 (GlcNAc)2 (Man)9 (PP-Dol)1. Dolichyl D-glucosyl phosphate + G10598 <=> Dolichyl phosphate + G10599 (R06263, EC 2.4.1.265). Catalysed by alpha-1,3-glucosyltransferase: xit (113206123).
(15) (Glc)2 (GlcNAc)2 (Man)9 (PP-Dol)1 <=> (Glc)3 (GlcNAc)2 (Man)9 (PP-Dol)1. Dolichyl D-glucosyl phosphate + G10599 <=> Dolichyl phosphate + G00008 (R06264, EC 2.4.1.256). Catalysed by alpha-1,2-glucosyltransferase: Alg10 (113209165).

## GPI-anchor biosynthesis, core oligosaccharide (module M00065, partly present)
(1) 1-Phosphatidyl-D-myo-inositol <=> (GlcNAc)1 (Ino-P)1. UDP-N-acetyl-D-glucosamine + 1-Phosphatidyl-D-myo-inositol <=> UDP + G00143 (R05916, EC 2.4.1.198). Catalysed by phosphatidylinositol N-acetylglucosaminyltransferase subunit A: PIG-A (113203432); phosphatidylinositol N-acetylglucosaminyltransferase subunit H: 113206474; phosphatidylinositol N-acetylglucosaminyltransferase subunit C: PIG-C (113202924); phosphatidylinositol N-acetylglucosaminyltransferase subunit Q: PIG-Q (113205346); phosphatidylinositol N-acetylglucosaminyltransferase subunit P: PIG-P (113212810).
(2) (GlcNAc)1 (Ino-P)1 <=> (GlcN)1 (Ino-P)1. G00143 + H2O <=> G00144 + Acetate (R05917, EC 3.5.1.89). Catalysed by N-acetylglucosaminylphosphatidylinositol deacetylase: PIG-L (113211457).
(3) (GlcN)1 (Ino-P)1 <=> (GlcN)1 (Ino(acyl)-P)1. G00144 + Palmitoyl-CoA <=> G00145 + CoA (R05918, EC 2.3.-.-). Catalysed by glucosaminylphosphatidylinositol acyltransferase: 113214250.
